Organism: Drosophila melanogaster
Category: Metabolic

Summary:
Phosphatidylcholines (PC) are a class of phospholipids that incorporate a phosphocholine headgroup into a diacylglycerol backbone. They are the most abundant phospholipid in eukaryotic cell membranes and has both structural and signalling roles. In eukaryotes, there exist two phosphatidylcholine biosynthesis pathways: the Kennedy pathway and the methylation pathway. The Kennedy pathway begins with the direct phosphorylation of free choline into phosphocholine followed by conversion into CDP-choline and subsequently phosphatidylcholine. It is the major synthesis route in animals. In the visualization, all enzymes that are dark green in colour are membrane-localized. The first reaction of the Kennedy pathway involves the cytosol-localized enzyme choline/ethanolamine kinase catalyzing the conversion of choline into phosphocholine. Second, choline-phosphate cytidylyltransferase, localized to the endoplasmic reticulum membrane, catalyzes the conversion of phosphocholine to CDP-choline. Last, choline/ethanolaminephosphotransferase catalyzes phosphatidylcholine biosynthesis from CDP-choline. A parallel Kennedy pathway forms phosphatidylethanolamine from ethanolamine. Phosphatidylethanolamines (PE) are a class of phospholipids that incorporate a phosphoric acid headgroup into a diacylglycerol backbone. They are the second most abundant phospholipid in eukaryotic cell membranes, and contrary to phosphatidylcholine, they are concentrated with phosphatidylserine in the cell membrane's inner leaflet. Phosphatidylethanolamine is also synthesized from phosphatidylserine at the mitochondrial inner membrane by phosphatidylserine decarboxylase. Phosphatidylserine, itself, is synthesized using a base-exchange reaction with phosphatidylcholine. This reaction is catalyzed by phosphatidylserine synthase which is located in the endoplasmic reticulum membrane.

Proteins:
CG4825, isoform A (Pss, Q9VPD3); Ethanolamine kinase (eas, P54352); CG2201, isoform E (CG2201, Q2PDP3); Phosphatidylserine decarboxylase proenzyme, mitochondrial (Pisd, Q9VCE0); CTP:phosphocholine cytidylyltransferase 1, isoform A (Pcyt1, Q7K4C7); Phosphoethanolamine cytidylyltransferase, isoform D (Pect, Q86PD6); Bb in a boxcar, isoform B (bbc, A1Z9E0)

Metabolites:
Adenosine diphosphate; Adenosine triphosphate; CDP-Choline; CDP-Ethanolamine; Carbon dioxide; Choline; Cytidine monophosphate; Cytidine triphosphate; DG(18:0/18:2(9Z,12Z)/0:0); Ethanolamine; Hydrogen Ion; L-Serine; O-Phosphoethanolamine; PC(18:0/18:2(9Z,12Z)); PE(18:0/18:2(9Z,12Z)); PS(18:0/18:2(9Z,12Z)); Phosphorylcholine; Pyrophosphate

Reactions and transport:
1. Ethanolamine + Adenosine triphosphate => Adenosine diphosphate + Hydrogen Ion + O-Phosphoethanolamine; catalyst: Ethanolamine kinase (eas)
2. Cytidine triphosphate + O-Phosphoethanolamine => CDP-Ethanolamine + Pyrophosphate; catalyst: Phosphoethanolamine cytidylyltransferase, isoform D (Pect); EC 2.7.7.14
3. DG(18:0/18:2(9Z,12Z)/0:0) + CDP-Ethanolamine => Cytidine monophosphate + PE(18:0/18:2(9Z,12Z)); catalyst: Bb in a boxcar, isoform B (bbc)
4. Transport: PE(18:0/18:2(9Z,12Z)) [Endoplasmic Reticulum Membrane] => PE(18:0/18:2(9Z,12Z)) [Mitochondrial Inner Membrane]
5. Transport: PS(18:0/18:2(9Z,12Z)) [Endoplasmic Reticulum Membrane] => PS(18:0/18:2(9Z,12Z)) [Mitochondrial Inner Membrane]
6. PS(18:0/18:2(9Z,12Z)) => Carbon dioxide + PE(18:0/18:2(9Z,12Z)); catalyst: Phosphatidylserine decarboxylase proenzyme, mitochondrial (Pisd)
7. Choline + Adenosine triphosphate => Adenosine diphosphate + Phosphorylcholine; catalyst: CG2201, isoform E (CG2201)
8. Cytidine triphosphate + Phosphorylcholine => CDP-Choline + Pyrophosphate; catalyst: CTP:phosphocholine cytidylyltransferase 1, isoform A (Pcyt1); EC 2.7.7.15
9. DG(18:0/18:2(9Z,12Z)/0:0) + CDP-Choline => Cytidine monophosphate + PC(18:0/18:2(9Z,12Z)) + Hydrogen Ion; catalyst: Bb in a boxcar, isoform B (bbc)
10. PC(18:0/18:2(9Z,12Z)) + L-Serine => Choline + PS(18:0/18:2(9Z,12Z)); catalyst: CG4825, isoform A (Pss); EC 2.7.8.-

References:
PMID 21676256

Pathway: Phosphatidylcholine/Phosphatidylethanolamine Biosynthesis PC(18:0/18:2(9Z,12Z)) | PE(18:0/18:2(9Z,12Z)) (SMP0100323, PW101351)